Model Exported from COBRA Toolbox (emilpaulitz/PCM): lipid remodeling, cold stress (part 1 of 2)
Organism: an organism or community that the file does not name
152 reactions and 2 genes.

- [FA0706] 16:0-acp [Hexadecanoyl-[acyl-carrier-protein]] [chloroplast] + [GL0201] DG(16:0/16:0) [chloroplastMembrane] -> holo-[acyl-carrier-protein] [chloroplast] + [GL0301] TG(16:0/16:0/16:0) [plastoglobuli]. phytyl ester synthase (EC 2.3.1.-), encoded by ATTul_0_1G50010 or ATTul_0_3G35710.
- [FA0706] 16:0-acp [Hexadecanoyl-[acyl-carrier-protein]] [chloroplast] + [GL0201] DG(18:1(9Z)/16:2(7Z,10Z)), prokaryotic [chloroplastMembrane] -> holo-[acyl-carrier-protein] [chloroplast] + [GL0301] TG(16:0_16:2(7Z,10Z)_18:1(9Z)) [plastoglobuli]. phytyl ester synthase (EC 2.3.1.-), encoded by ATTul_0_1G50010 or ATTul_0_3G35710.
- [FA0706] 18:1(9Z)-acp [Oleoyl-(acyl-carrier-protein)] [chloroplast] + [GL0201] DG(16:2(7Z,10Z)/16:2(7Z,10Z)) [chloroplastMembrane] -> holo-[acyl-carrier-protein] [chloroplast] + [GL0301] TG(16:2(7Z,10Z)_16:2(7Z,10Z)_18:1(9Z)) [plastoglobuli]. phytyl ester synthase (EC 2.3.1.-), encoded by ATTul_0_1G50010 or ATTul_0_3G35710.
- [FA0706] 18:1(9Z)-acp [Oleoyl-(acyl-carrier-protein)] [chloroplast] + [GL0201] DG(16:2(7Z,10Z)/16:3(7Z,10Z,13Z)) [chloroplastMembrane] -> holo-[acyl-carrier-protein] [chloroplast] + [GL0301] TG(16:2(7Z,10Z)_16:3(7Z,10Z,13Z)_18:1(9Z)) [plastoglobuli]. phytyl ester synthase (EC 2.3.1.-), encoded by ATTul_0_1G50010 or ATTul_0_3G35710.
- [FA0706] 18:1(9Z)-acp [Oleoyl-(acyl-carrier-protein)] [chloroplast] + [GL0201] DG(18:1(9Z)/16:0), prokaryotic [chloroplastMembrane] -> holo-[acyl-carrier-protein] [chloroplast] + [GL0301] TG(18:1(9Z)/16:0/18:1(9Z)) [plastoglobuli]. phytyl ester synthase (EC 2.3.1.-), encoded by ATTul_0_1G50010 or ATTul_0_3G35710.
- [FA0706] 18:1(9Z)-acp [Oleoyl-(acyl-carrier-protein)] [chloroplast] + [GL0201] DG(18:1(9Z)/16:1(7Z)), prokaryotic [chloroplastMembrane] -> holo-[acyl-carrier-protein] [chloroplast] + [GL0301] TG(18:1(9Z)/16:1(7Z)/18:1(9Z)) [plastoglobuli]. phytyl ester synthase (EC 2.3.1.-), encoded by ATTul_0_1G50010 or ATTul_0_3G35710.
- [FA0706] 18:1(9Z)-acp [Oleoyl-(acyl-carrier-protein)] [chloroplast] + [GL0201] DG(16:0/18:3(9Z,12Z,15Z)), eukaryotic [chloroplastMembrane] -> holo-[acyl-carrier-protein] [chloroplast] + [GL0301] TG(16:0_18:1(9Z)_18:3(9Z,12Z,15Z)) [plastoglobuli]. phytyl ester synthase (EC 2.3.1.-), encoded by ATTul_0_1G50010 or ATTul_0_3G35710.
- [FA0706] 18:1(9Z)-acp [Oleoyl-(acyl-carrier-protein)] [chloroplast] + [GL0201] DG(18:1(9Z)/16:2(7Z,10Z)), prokaryotic [chloroplastMembrane] -> holo-[acyl-carrier-protein] [chloroplast] + [GL0301] TG(18:1(9Z)/16:2(7Z,10Z)/18:1(9Z)) [plastoglobuli]. phytyl ester synthase (EC 2.3.1.-), encoded by ATTul_0_1G50010 or ATTul_0_3G35710.
- [FA0706] 18:1(9Z)-acp [Oleoyl-(acyl-carrier-protein)] [chloroplast] + [GL0201] DG(18:2(9Z,12Z)/16:1(7Z)), prokaryotic [chloroplastMembrane] -> holo-[acyl-carrier-protein] [chloroplast] + [GL0301] TG(16:1(7Z)_18:1(9Z)_18:2(9Z,12Z)) [plastoglobuli]. phytyl ester synthase (EC 2.3.1.-), encoded by ATTul_0_1G50010 or ATTul_0_3G35710.
- [FA0706] 18:1(9Z)-acp [Oleoyl-(acyl-carrier-protein)] [chloroplast] + [GL0201] DG(18:2(9Z,12Z)/16:2(7Z,10Z)), prokaryotic [chloroplastMembrane] -> holo-[acyl-carrier-protein] [chloroplast] + [GL0301] TG(16:2(7Z,10Z)_18:1(9Z)_18:2(9Z,12Z)) [plastoglobuli]. phytyl ester synthase (EC 2.3.1.-), encoded by ATTul_0_1G50010 or ATTul_0_3G35710.
- [FA0706] 18:1(9Z)-acp [Oleoyl-(acyl-carrier-protein)] [chloroplast] + [GL0201] DG(18:2(9Z,12Z)/16:3(7Z,10Z,13Z)), prokaryotic [chloroplastMembrane] -> holo-[acyl-carrier-protein] [chloroplast] + [GL0301] TG(16:3(7Z,10Z,13Z)_18:1(9Z)_18:2(9Z,12Z)) [plastoglobuli]. phytyl ester synthase (EC 2.3.1.-), encoded by ATTul_0_1G50010 or ATTul_0_3G35710.
- [FA0706] 18:1(9Z)-acp [Oleoyl-(acyl-carrier-protein)] [chloroplast] + [GL0201] DG(18:3(9Z,12Z,15Z)/16:2(7Z,10Z)), prokaryotic [chloroplastMembrane] -> holo-[acyl-carrier-protein] [chloroplast] + [GL0301] TG(16:2(7Z,10Z)_18:1(9Z)_18:3(9Z,12Z,15Z)) [plastoglobuli]. phytyl ester synthase (EC 2.3.1.-), encoded by ATTul_0_1G50010 or ATTul_0_3G35710.
- [FA0706] 16:0-acp [Hexadecanoyl-[acyl-carrier-protein]] [chloroplast] + [GL0201] DG(18:2(9Z,12Z)/16:1(7Z)), prokaryotic [chloroplastMembrane] -> holo-[acyl-carrier-protein] [chloroplast] + [GL0301] TG(16:0_16:1(7Z)_18:2(9Z,12Z)) [plastoglobuli]. phytyl ester synthase (EC 2.3.1.-), encoded by ATTul_0_1G50010 or ATTul_0_3G35710.
- [FA0706] 18:1(9Z)-acp [Oleoyl-(acyl-carrier-protein)] [chloroplast] + [GL0201] DG(18:3(9Z,12Z,15Z)/16:3(7Z,10Z,13Z)), prokaryotic [chloroplastMembrane] -> holo-[acyl-carrier-protein] [chloroplast] + [GL0301] TG(18:3(9Z,12Z,15Z)/16:3(7Z,10Z,13Z)/18:1(9Z)) [plastoglobuli]. phytyl ester synthase (EC 2.3.1.-), encoded by ATTul_0_1G50010 or ATTul_0_3G35710.
- [FA0706] 18:1(9Z)-acp [Oleoyl-(acyl-carrier-protein)] [chloroplast] + [GL0201] DG(18:1(9Z)_18:2(9Z,12Z)) [chloroplastMembrane] -> holo-[acyl-carrier-protein] [chloroplast] + [GL0301] TG(18:1(9Z)/18:2(9Z,12Z)/18:1(9Z)) [plastoglobuli]. phytyl ester synthase (EC 2.3.1.-), encoded by ATTul_0_1G50010 or ATTul_0_3G35710.
- [FA0706] 18:1(9Z)-acp [Oleoyl-(acyl-carrier-protein)] [chloroplast] + [GL0201] DG(18:2(9Z,12Z)/18:2(9Z,12Z)) [chloroplastMembrane] -> holo-[acyl-carrier-protein] [chloroplast] + [GL0301] TG(18:1(9Z)_18:2(9Z,12Z)_18:2(9Z,12Z)) [plastoglobuli]. phytyl ester synthase (EC 2.3.1.-), encoded by ATTul_0_1G50010 or ATTul_0_3G35710.
- [FA0706] 18:1(9Z)-acp [Oleoyl-(acyl-carrier-protein)] [chloroplast] + [GL0201] DG(18:2(9Z,12Z)_18:3(9Z,12Z,15Z)) [chloroplastMembrane] -> holo-[acyl-carrier-protein] [chloroplast] + [GL0301] TG(18:1(9Z)_18:2(9Z,12Z)_18:3(9Z,12Z,15Z)) [plastoglobuli]. phytyl ester synthase (EC 2.3.1.-), encoded by ATTul_0_1G50010 or ATTul_0_3G35710.
- [FA0706] 18:1(9Z)-acp [Oleoyl-(acyl-carrier-protein)] [chloroplast] + [GL0201] DG(18:3(9Z,12Z,15Z)/18:3(9Z,12Z,15Z)) [chloroplastMembrane] -> holo-[acyl-carrier-protein] [chloroplast] + [GL0301] TG(18:3(9Z,12Z,15Z)/18:3(9Z,12Z,15Z)/18:1(9Z)) [plastoglobuli]. phytyl ester synthase (EC 2.3.1.-), encoded by ATTul_0_1G50010 or ATTul_0_3G35710.
- [FA0705] CoA 18:2(9Z,12Z) [Linoleoyl-CoA] [chloroplastMembrane] + [GL0201] DG(16:0/16:0) [chloroplastMembrane] -> CoA [chloroplast] + [GL0301] TG(16:0/16:0/18:2(9Z,12Z)) [plastoglobuli]. phytyl ester synthase (EC 2.3.1.-), encoded by ATTul_0_1G50010 or ATTul_0_3G35710.
- [FA0705] CoA 18:2(9Z,12Z) [Linoleoyl-CoA] [chloroplastMembrane] + [GL0201] DG(16:1(7Z)_16:0) [chloroplastMembrane] -> CoA [chloroplast] + [GL0301] TG(16:0_16:1(7Z)_18:2(9Z,12Z)) [plastoglobuli]. phytyl ester synthase (EC 2.3.1.-), encoded by ATTul_0_1G50010 or ATTul_0_3G35710.
- [FA0705] CoA 18:2(9Z,12Z) [Linoleoyl-CoA] [chloroplastMembrane] + [GL0201] DG(16:1(7Z)/16:1(7Z)) [chloroplastMembrane] -> CoA [chloroplast] + [GL0301] TG(16:1(7Z)_16:1(7Z)_18:2(9Z,12Z)) [plastoglobuli]. phytyl ester synthase (EC 2.3.1.-), encoded by ATTul_0_1G50010 or ATTul_0_3G35710.
- [FA0705] CoA 18:2(9Z,12Z) [Linoleoyl-CoA] [chloroplastMembrane] + [GL0201] DG(16:1(7Z)_16:2(7Z,10Z)) [chloroplastMembrane] -> CoA [chloroplast] + [GL0301] TG(16:1(7Z)_16:2(7Z,10Z)_18:2(9Z,12Z)) [plastoglobuli]. phytyl ester synthase (EC 2.3.1.-), encoded by ATTul_0_1G50010 or ATTul_0_3G35710.
- [FA0705] CoA 18:2(9Z,12Z) [Linoleoyl-CoA] [chloroplastMembrane] + [GL0201] DG(16:2(7Z,10Z)/16:2(7Z,10Z)) [chloroplastMembrane] -> CoA [chloroplast] + [GL0301] TG(16:2(7Z,10Z)_16:2(7Z,10Z)_18:2(9Z,12Z)) [plastoglobuli]. phytyl ester synthase (EC 2.3.1.-), encoded by ATTul_0_1G50010 or ATTul_0_3G35710.
- [FA0706] 16:0-acp [Hexadecanoyl-[acyl-carrier-protein]] [chloroplast] + [GL0201] DG(18:2(9Z,12Z)/16:2(7Z,10Z)), prokaryotic [chloroplastMembrane] -> holo-[acyl-carrier-protein] [chloroplast] + [GL0301] TG(18:2(9Z,12Z)/16:2(7Z,10Z)/16:0) [plastoglobuli]. phytyl ester synthase (EC 2.3.1.-), encoded by ATTul_0_1G50010 or ATTul_0_3G35710.
- [FA0705] CoA 18:2(9Z,12Z) [Linoleoyl-CoA] [chloroplastMembrane] + [GL0201] DG(16:2(7Z,10Z)/16:3(7Z,10Z,13Z)) [chloroplastMembrane] -> CoA [chloroplast] + [GL0301] TG(16:2(7Z,10Z)_16:3(7Z,10Z,13Z)_18:2(9Z,12Z)) [plastoglobuli]. phytyl ester synthase (EC 2.3.1.-), encoded by ATTul_0_1G50010 or ATTul_0_3G35710.
- [FA0705] CoA 18:2(9Z,12Z) [Linoleoyl-CoA] [chloroplastMembrane] + [GL0201] DG(18:1(9Z)/16:0), prokaryotic [chloroplastMembrane] -> CoA [chloroplast] + [GL0301] TG(16:0_18:1(9Z)_18:2(9Z,12Z)) [plastoglobuli]. phytyl ester synthase (EC 2.3.1.-), encoded by ATTul_0_1G50010 or ATTul_0_3G35710.
- [FA0705] CoA 18:2(9Z,12Z) [Linoleoyl-CoA] [chloroplastMembrane] + [GL0201] DG(18:1(9Z)/16:1(7Z)), prokaryotic [chloroplastMembrane] -> CoA [chloroplast] + [GL0301] TG(16:1(7Z)_18:1(9Z)_18:2(9Z,12Z)) [plastoglobuli]. phytyl ester synthase (EC 2.3.1.-), encoded by ATTul_0_1G50010 or ATTul_0_3G35710.
- [FA0705] CoA 18:2(9Z,12Z) [Linoleoyl-CoA] [chloroplastMembrane] + [GL0201] DG(16:0/18:3(9Z,12Z,15Z)), eukaryotic [chloroplastMembrane] -> CoA [chloroplast] + [GL0301] TG(16:0_18:2(9Z,12Z)_18:3(9Z,12Z,15Z)) [plastoglobuli]. phytyl ester synthase (EC 2.3.1.-), encoded by ATTul_0_1G50010 or ATTul_0_3G35710.
- [FA0705] CoA 18:2(9Z,12Z) [Linoleoyl-CoA] [chloroplastMembrane] + [GL0201] DG(18:1(9Z)/16:2(7Z,10Z)), prokaryotic [chloroplastMembrane] -> CoA [chloroplast] + [GL0301] TG(16:2(7Z,10Z)_18:1(9Z)_18:2(9Z,12Z)) [plastoglobuli]. phytyl ester synthase (EC 2.3.1.-), encoded by ATTul_0_1G50010 or ATTul_0_3G35710.
- [FA0705] CoA 18:2(9Z,12Z) [Linoleoyl-CoA] [chloroplastMembrane] + [GL0201] DG(18:2(9Z,12Z)/16:1(7Z)), prokaryotic [chloroplastMembrane] -> CoA [chloroplast] + [GL0301] TG(16:1(7Z)_18:2(9Z,12Z)_18:2(9Z,12Z)) [plastoglobuli]. phytyl ester synthase (EC 2.3.1.-), encoded by ATTul_0_1G50010 or ATTul_0_3G35710.
- [FA0705] CoA 18:2(9Z,12Z) [Linoleoyl-CoA] [chloroplastMembrane] + [GL0201] DG(18:2(9Z,12Z)/16:2(7Z,10Z)), prokaryotic [chloroplastMembrane] -> CoA [chloroplast] + [GL0301] TG(16:2(7Z,10Z)_18:2(9Z,12Z)_18:2(9Z,12Z)) [plastoglobuli]. phytyl ester synthase (EC 2.3.1.-), encoded by ATTul_0_1G50010 or ATTul_0_3G35710.
- [FA0705] CoA 18:2(9Z,12Z) [Linoleoyl-CoA] [chloroplastMembrane] + [GL0201] DG(18:2(9Z,12Z)/16:3(7Z,10Z,13Z)), prokaryotic [chloroplastMembrane] -> CoA [chloroplast] + [GL0301] TG(16:3(7Z,10Z,13Z)_18:2(9Z,12Z)_18:2(9Z,12Z)) [plastoglobuli]. phytyl ester synthase (EC 2.3.1.-), encoded by ATTul_0_1G50010 or ATTul_0_3G35710.
- [FA0705] CoA 18:2(9Z,12Z) [Linoleoyl-CoA] [chloroplastMembrane] + [GL0201] DG(18:3(9Z,12Z,15Z)/16:2(7Z,10Z)), prokaryotic [chloroplastMembrane] -> CoA [chloroplast] + [GL0301] TG(16:2(7Z,10Z)_18:2(9Z,12Z)_18:3(9Z,12Z,15Z)) [plastoglobuli]. phytyl ester synthase (EC 2.3.1.-), encoded by ATTul_0_1G50010 or ATTul_0_3G35710.
- [FA0705] CoA 18:2(9Z,12Z) [Linoleoyl-CoA] [chloroplastMembrane] + [GL0201] DG(18:3(9Z,12Z,15Z)/16:3(7Z,10Z,13Z)), prokaryotic [chloroplastMembrane] -> CoA [chloroplast] + [GL0301] TG(16:3(7Z,10Z,13Z)_18:2(9Z,12Z)_18:3(9Z,12Z,15Z)) [plastoglobuli]. phytyl ester synthase (EC 2.3.1.-), encoded by ATTul_0_1G50010 or ATTul_0_3G35710.
- [FA0706] 16:0-acp [Hexadecanoyl-[acyl-carrier-protein]] [chloroplast] + [GL0201] DG(18:2(9Z,12Z)/16:3(7Z,10Z,13Z)), prokaryotic [chloroplastMembrane] -> holo-[acyl-carrier-protein] [chloroplast] + [GL0301] TG(18:2(9Z,12Z)/16:3(7Z,10Z,13Z)/16:0) [plastoglobuli]. phytyl ester synthase (EC 2.3.1.-), encoded by ATTul_0_1G50010 or ATTul_0_3G35710.
- [FA0705] CoA 18:2(9Z,12Z) [Linoleoyl-CoA] [chloroplastMembrane] + [GL0201] DG(18:1(9Z)_18:2(9Z,12Z)) [chloroplastMembrane] -> CoA [chloroplast] + [GL0301] TG(18:1(9Z)_18:2(9Z,12Z)_18:2(9Z,12Z)) [plastoglobuli]. phytyl ester synthase (EC 2.3.1.-), encoded by ATTul_0_1G50010 or ATTul_0_3G35710.
- [FA0705] CoA 18:2(9Z,12Z) [Linoleoyl-CoA] [chloroplastMembrane] + [GL0201] DG(18:2(9Z,12Z)/18:2(9Z,12Z)) [chloroplastMembrane] -> CoA [chloroplast] + [GL0301] TG(18:2(9Z,12Z)/18:2(9Z,12Z)/18:2(9Z,12Z)) [plastoglobuli]. phytyl ester synthase (EC 2.3.1.-), encoded by ATTul_0_1G50010 or ATTul_0_3G35710.
- [FA0705] CoA 18:2(9Z,12Z) [Linoleoyl-CoA] [chloroplastMembrane] + [GL0201] DG(18:2(9Z,12Z)_18:3(9Z,12Z,15Z)) [chloroplastMembrane] -> CoA [chloroplast] + [GL0301] TG(18:2(9Z,12Z)_18:2(9Z,12Z)_18:3(9Z,12Z,15Z)) [plastoglobuli]. phytyl ester synthase (EC 2.3.1.-), encoded by ATTul_0_1G50010 or ATTul_0_3G35710.
- [FA0705] CoA 18:2(9Z,12Z) [Linoleoyl-CoA] [chloroplastMembrane] + [GL0201] DG(18:3(9Z,12Z,15Z)/18:3(9Z,12Z,15Z)) [chloroplastMembrane] -> CoA [chloroplast] + [GL0301] TG(18:2(9Z,12Z)_18:3(9Z,12Z,15Z)_18:3(9Z,12Z,15Z)) [plastoglobuli]. phytyl ester synthase (EC 2.3.1.-), encoded by ATTul_0_1G50010 or ATTul_0_3G35710.
- [FA0705] CoA 18:3(9Z,12Z,15Z) [Linolenoyl-CoA] [chloroplastMembrane] + [GL0201] DG(16:0/16:0) [chloroplastMembrane] -> CoA [chloroplast] + [GL0301] TG(16:0_16:0_18:3(9Z,12Z,15Z)) [plastoglobuli]. phytyl ester synthase (EC 2.3.1.-), encoded by ATTul_0_1G50010 or ATTul_0_3G35710.
- [FA0705] CoA 18:3(9Z,12Z,15Z) [Linolenoyl-CoA] [chloroplastMembrane] + [GL0201] DG(16:1(7Z)_16:0) [chloroplastMembrane] -> CoA [chloroplast] + [GL0301] TG(16:0_16:1(7Z)_18:3(9Z,12Z,15Z)) [plastoglobuli]. phytyl ester synthase (EC 2.3.1.-), encoded by ATTul_0_1G50010 or ATTul_0_3G35710.
- [FA0705] CoA 18:3(9Z,12Z,15Z) [Linolenoyl-CoA] [chloroplastMembrane] + [GL0201] DG(16:1(7Z)/16:1(7Z)) [chloroplastMembrane] -> CoA [chloroplast] + [GL0301] TG(16:1(7Z)/16:1(7Z)/18:3(9Z,12Z,15Z)) [plastoglobuli]. phytyl ester synthase (EC 2.3.1.-), encoded by ATTul_0_1G50010 or ATTul_0_3G35710.
- [FA0705] CoA 18:3(9Z,12Z,15Z) [Linolenoyl-CoA] [chloroplastMembrane] + [GL0201] DG(16:1(7Z)_16:2(7Z,10Z)) [chloroplastMembrane] -> CoA [chloroplast] + [GL0301] TG(16:1(7Z)_16:2(7Z,10Z)_18:3(9Z,12Z,15Z)) [plastoglobuli]. phytyl ester synthase (EC 2.3.1.-), encoded by ATTul_0_1G50010 or ATTul_0_3G35710.
- [FA0705] CoA 18:3(9Z,12Z,15Z) [Linolenoyl-CoA] [chloroplastMembrane] + [GL0201] DG(16:2(7Z,10Z)/16:2(7Z,10Z)) [chloroplastMembrane] -> CoA [chloroplast] + [GL0301] TG(16:2(7Z,10Z)_16:2(7Z,10Z)_18:3(9Z,12Z,15Z)) [plastoglobuli]. phytyl ester synthase (EC 2.3.1.-), encoded by ATTul_0_1G50010 or ATTul_0_3G35710.
- [FA0705] CoA 18:3(9Z,12Z,15Z) [Linolenoyl-CoA] [chloroplastMembrane] + [GL0201] DG(16:2(7Z,10Z)/16:3(7Z,10Z,13Z)) [chloroplastMembrane] -> CoA [chloroplast] + [GL0301] TG(16:2(7Z,10Z)_16:3(7Z,10Z,13Z)_18:3(9Z,12Z,15Z)) [plastoglobuli]. phytyl ester synthase (EC 2.3.1.-), encoded by ATTul_0_1G50010 or ATTul_0_3G35710.
- [FA0706] 16:0-acp [Hexadecanoyl-[acyl-carrier-protein]] [chloroplast] + [GL0201] DG(18:3(9Z,12Z,15Z)/16:2(7Z,10Z)), prokaryotic [chloroplastMembrane] -> holo-[acyl-carrier-protein] [chloroplast] + [GL0301] TG(16:0_16:2(7Z,10Z)_18:3(9Z,12Z,15Z)) [plastoglobuli]. phytyl ester synthase (EC 2.3.1.-), encoded by ATTul_0_1G50010 or ATTul_0_3G35710.
- [FA0705] CoA 18:3(9Z,12Z,15Z) [Linolenoyl-CoA] [chloroplastMembrane] + [GL0201] DG(18:1(9Z)/16:0), prokaryotic [chloroplastMembrane] -> CoA [chloroplast] + [GL0301] TG(16:0_18:1(9Z)_18:3(9Z,12Z,15Z)) [plastoglobuli]. phytyl ester synthase (EC 2.3.1.-), encoded by ATTul_0_1G50010 or ATTul_0_3G35710.
- [FA0705] CoA 18:3(9Z,12Z,15Z) [Linolenoyl-CoA] [chloroplastMembrane] + [GL0201] DG(18:1(9Z)/16:1(7Z)), prokaryotic [chloroplastMembrane] -> CoA [chloroplast] + [GL0301] TG(18:1(9Z)/16:1(7Z)/18:3(9Z,12Z,15Z)) [plastoglobuli]. phytyl ester synthase (EC 2.3.1.-), encoded by ATTul_0_1G50010 or ATTul_0_3G35710.
- [FA0705] CoA 18:3(9Z,12Z,15Z) [Linolenoyl-CoA] [chloroplastMembrane] + [GL0201] DG(16:0/18:3(9Z,12Z,15Z)), eukaryotic [chloroplastMembrane] -> CoA [chloroplast] + [GL0301] TG(16:0_18:3(9Z,12Z,15Z)_18:3(9Z,12Z,15Z)) [plastoglobuli]. phytyl ester synthase (EC 2.3.1.-), encoded by ATTul_0_1G50010 or ATTul_0_3G35710.
- [FA0705] CoA 18:3(9Z,12Z,15Z) [Linolenoyl-CoA] [chloroplastMembrane] + [GL0201] DG(18:1(9Z)/16:2(7Z,10Z)), prokaryotic [chloroplastMembrane] -> CoA [chloroplast] + [GL0301] TG(16:2(7Z,10Z)_18:1(9Z)_18:3(9Z,12Z,15Z)) [plastoglobuli]. phytyl ester synthase (EC 2.3.1.-), encoded by ATTul_0_1G50010 or ATTul_0_3G35710.
- [FA0705] CoA 18:3(9Z,12Z,15Z) [Linolenoyl-CoA] [chloroplastMembrane] + [GL0201] DG(18:2(9Z,12Z)/16:1(7Z)), prokaryotic [chloroplastMembrane] -> CoA [chloroplast] + [GL0301] TG(16:1(7Z)_18:2(9Z,12Z)_18:3(9Z,12Z,15Z)) [plastoglobuli]. phytyl ester synthase (EC 2.3.1.-), encoded by ATTul_0_1G50010 or ATTul_0_3G35710.
- [FA0705] CoA 18:3(9Z,12Z,15Z) [Linolenoyl-CoA] [chloroplastMembrane] + [GL0201] DG(18:2(9Z,12Z)/16:2(7Z,10Z)), prokaryotic [chloroplastMembrane] -> CoA [chloroplast] + [GL0301] TG(16:2(7Z,10Z)_18:2(9Z,12Z)_18:3(9Z,12Z,15Z)) [plastoglobuli]. phytyl ester synthase (EC 2.3.1.-), encoded by ATTul_0_1G50010 or ATTul_0_3G35710.
- [FA0705] CoA 18:3(9Z,12Z,15Z) [Linolenoyl-CoA] [chloroplastMembrane] + [GL0201] DG(18:2(9Z,12Z)/16:3(7Z,10Z,13Z)), prokaryotic [chloroplastMembrane] -> CoA [chloroplast] + [GL0301] TG(16:3(7Z,10Z,13Z)_18:2(9Z,12Z)_18:3(9Z,12Z,15Z)) [plastoglobuli]. phytyl ester synthase (EC 2.3.1.-), encoded by ATTul_0_1G50010 or ATTul_0_3G35710.
- [FA0705] CoA 18:3(9Z,12Z,15Z) [Linolenoyl-CoA] [chloroplastMembrane] + [GL0201] DG(18:3(9Z,12Z,15Z)/16:2(7Z,10Z)), prokaryotic [chloroplastMembrane] -> CoA [chloroplast] + [GL0301] TG(16:2(7Z,10Z)_18:3(9Z,12Z,15Z)_18:3(9Z,12Z,15Z)) [plastoglobuli]. phytyl ester synthase (EC 2.3.1.-), encoded by ATTul_0_1G50010 or ATTul_0_3G35710.
- [FA0705] CoA 18:3(9Z,12Z,15Z) [Linolenoyl-CoA] [chloroplastMembrane] + [GL0201] DG(18:3(9Z,12Z,15Z)/16:3(7Z,10Z,13Z)), prokaryotic [chloroplastMembrane] -> CoA [chloroplast] + [GL0301] TG(16:3(7Z,10Z,13Z)_18:3(9Z,12Z,15Z)_18:3(9Z,12Z,15Z)) [plastoglobuli]. phytyl ester synthase (EC 2.3.1.-), encoded by ATTul_0_1G50010 or ATTul_0_3G35710.
- [FA0705] CoA 18:3(9Z,12Z,15Z) [Linolenoyl-CoA] [chloroplastMembrane] + [GL0201] DG(18:1(9Z)_18:2(9Z,12Z)) [chloroplastMembrane] -> CoA [chloroplast] + [GL0301] TG(18:1(9Z)_18:2(9Z,12Z)_18:3(9Z,12Z,15Z)) [plastoglobuli]. phytyl ester synthase (EC 2.3.1.-), encoded by ATTul_0_1G50010 or ATTul_0_3G35710.
- [FA0706] 16:0-acp [Hexadecanoyl-[acyl-carrier-protein]] [chloroplast] + [GL0201] DG(18:3(9Z,12Z,15Z)/16:3(7Z,10Z,13Z)), prokaryotic [chloroplastMembrane] -> holo-[acyl-carrier-protein] [chloroplast] + [GL0301] TG(16:0_16:3(7Z,10Z,13Z)_18:3(9Z,12Z,15Z)) [plastoglobuli]. phytyl ester synthase (EC 2.3.1.-), encoded by ATTul_0_1G50010 or ATTul_0_3G35710.
- [FA0705] CoA 18:3(9Z,12Z,15Z) [Linolenoyl-CoA] [chloroplastMembrane] + [GL0201] DG(18:2(9Z,12Z)/18:2(9Z,12Z)) [chloroplastMembrane] -> CoA [chloroplast] + [GL0301] TG(18:2(9Z,12Z)_18:2(9Z,12Z)_18:3(9Z,12Z,15Z)) [plastoglobuli]. phytyl ester synthase (EC 2.3.1.-), encoded by ATTul_0_1G50010 or ATTul_0_3G35710.
- [FA0705] CoA 18:3(9Z,12Z,15Z) [Linolenoyl-CoA] [chloroplastMembrane] + [GL0201] DG(18:2(9Z,12Z)_18:3(9Z,12Z,15Z)) [chloroplastMembrane] -> CoA [chloroplast] + [GL0301] TG(18:2(9Z,12Z)_18:3(9Z,12Z,15Z)_18:3(9Z,12Z,15Z)) [plastoglobuli]. phytyl ester synthase (EC 2.3.1.-), encoded by ATTul_0_1G50010 or ATTul_0_3G35710.
- [FA0705] CoA 18:3(9Z,12Z,15Z) [Linolenoyl-CoA] [chloroplastMembrane] + [GL0201] DG(18:3(9Z,12Z,15Z)/18:3(9Z,12Z,15Z)) [chloroplastMembrane] -> CoA [chloroplast] + [GL0301] TG(18:3(9Z,12Z,15Z)/18:3(9Z,12Z,15Z)/18:3(9Z,12Z,15Z)) [plastoglobuli]. phytyl ester synthase (EC 2.3.1.-), encoded by ATTul_0_1G50010 or ATTul_0_3G35710.
- [FA0706] 16:0-acp [Hexadecanoyl-[acyl-carrier-protein]] [chloroplast] + [GL0201] DG(18:1(9Z)_18:2(9Z,12Z)) [chloroplastMembrane] -> holo-[acyl-carrier-protein] [chloroplast] + [GL0301] TG(16:0_18:1(9Z)_18:2(9Z,12Z)) [plastoglobuli]. phytyl ester synthase (EC 2.3.1.-), encoded by ATTul_0_1G50010 or ATTul_0_3G35710.
- [FA0706] 16:0-acp [Hexadecanoyl-[acyl-carrier-protein]] [chloroplast] + [GL0201] DG(18:2(9Z,12Z)/18:2(9Z,12Z)) [chloroplastMembrane] -> holo-[acyl-carrier-protein] [chloroplast] + [GL0301] TG(18:2(9Z,12Z)/18:2(9Z,12Z)/16:0) [plastoglobuli]. phytyl ester synthase (EC 2.3.1.-), encoded by ATTul_0_1G50010 or ATTul_0_3G35710.
- [FA0706] 16:0-acp [Hexadecanoyl-[acyl-carrier-protein]] [chloroplast] + [GL0201] DG(18:2(9Z,12Z)_18:3(9Z,12Z,15Z)) [chloroplastMembrane] -> holo-[acyl-carrier-protein] [chloroplast] + [GL0301] TG(16:0_18:2(9Z,12Z)_18:3(9Z,12Z,15Z)) [plastoglobuli]. phytyl ester synthase (EC 2.3.1.-), encoded by ATTul_0_1G50010 or ATTul_0_3G35710.
- [FA0706] 16:0-acp [Hexadecanoyl-[acyl-carrier-protein]] [chloroplast] + [GL0201] DG(18:3(9Z,12Z,15Z)/18:3(9Z,12Z,15Z)) [chloroplastMembrane] -> holo-[acyl-carrier-protein] [chloroplast] + [GL0301] TG(16:0_18:3(9Z,12Z,15Z)_18:3(9Z,12Z,15Z)) [plastoglobuli]. phytyl ester synthase (EC 2.3.1.-), encoded by ATTul_0_1G50010 or ATTul_0_3G35710.
- [FA0706] 16:0-acp [Hexadecanoyl-[acyl-carrier-protein]] [chloroplast] + [GL0201] DG(16:1(7Z)_16:0) [chloroplastMembrane] -> holo-[acyl-carrier-protein] [chloroplast] + [GL0301] TG(16:0_16:0_16:1(7Z)) [plastoglobuli]. phytyl ester synthase (EC 2.3.1.-), encoded by ATTul_0_1G50010 or ATTul_0_3G35710.
- [FA0705] CoA 16:1(7Z) [cis-hexadec-7-enoyl-CoA] [chloroplastMembrane] + [GL0201] DG(16:0/16:0) [chloroplastMembrane] -> CoA [chloroplast] + [GL0301] TG(16:0_16:0_16:1(7Z)) [plastoglobuli]. phytyl ester synthase (EC 2.3.1.-), encoded by ATTul_0_1G50010 or ATTul_0_3G35710.
- [FA0705] CoA 16:1(7Z) [cis-hexadec-7-enoyl-CoA] [chloroplastMembrane] + [GL0201] DG(16:1(7Z)_16:0) [chloroplastMembrane] -> CoA [chloroplast] + [GL0301] TG(16:0_16:1(7Z)_16:1(7Z)) [plastoglobuli]. phytyl ester synthase (EC 2.3.1.-), encoded by ATTul_0_1G50010 or ATTul_0_3G35710.
- [FA0705] CoA 16:1(7Z) [cis-hexadec-7-enoyl-CoA] [chloroplastMembrane] + [GL0201] DG(16:1(7Z)/16:1(7Z)) [chloroplastMembrane] -> CoA [chloroplast] + [GL0301] TG(16:1(7Z)/16:1(7Z)/16:1(7Z)) [plastoglobuli]. phytyl ester synthase (EC 2.3.1.-), encoded by ATTul_0_1G50010 or ATTul_0_3G35710.
- [FA0705] CoA 16:1(7Z) [cis-hexadec-7-enoyl-CoA] [chloroplastMembrane] + [GL0201] DG(16:1(7Z)_16:2(7Z,10Z)) [chloroplastMembrane] -> CoA [chloroplast] + [GL0301] TG(16:1(7Z)_16:1(7Z)_16:2(7Z,10Z)) [plastoglobuli]. phytyl ester synthase (EC 2.3.1.-), encoded by ATTul_0_1G50010 or ATTul_0_3G35710.
- [FA0705] CoA 16:1(7Z) [cis-hexadec-7-enoyl-CoA] [chloroplastMembrane] + [GL0201] DG(16:2(7Z,10Z)/16:2(7Z,10Z)) [chloroplastMembrane] -> CoA [chloroplast] + [GL0301] TG(16:1(7Z)_16:2(7Z,10Z)_16:2(7Z,10Z)) [plastoglobuli]. phytyl ester synthase (EC 2.3.1.-), encoded by ATTul_0_1G50010 or ATTul_0_3G35710.
- [FA0705] CoA 16:1(7Z) [cis-hexadec-7-enoyl-CoA] [chloroplastMembrane] + [GL0201] DG(16:2(7Z,10Z)/16:3(7Z,10Z,13Z)) [chloroplastMembrane] -> CoA [chloroplast] + [GL0301] TG(16:1(7Z)_16:2(7Z,10Z)_16:3(7Z,10Z,13Z)) [plastoglobuli]. phytyl ester synthase (EC 2.3.1.-), encoded by ATTul_0_1G50010 or ATTul_0_3G35710.
- [FA0705] CoA 16:1(7Z) [cis-hexadec-7-enoyl-CoA] [chloroplastMembrane] + [GL0201] DG(18:1(9Z)/16:0), prokaryotic [chloroplastMembrane] -> CoA [chloroplast] + [GL0301] TG(16:0_16:1(7Z)_18:1(9Z)) [plastoglobuli]. phytyl ester synthase (EC 2.3.1.-), encoded by ATTul_0_1G50010 or ATTul_0_3G35710.
- [FA0705] CoA 16:1(7Z) [cis-hexadec-7-enoyl-CoA] [chloroplastMembrane] + [GL0201] DG(18:1(9Z)/16:1(7Z)), prokaryotic [chloroplastMembrane] -> CoA [chloroplast] + [GL0301] TG(16:1(7Z)_16:1(7Z)_18:1(9Z)) [plastoglobuli]. phytyl ester synthase (EC 2.3.1.-), encoded by ATTul_0_1G50010 or ATTul_0_3G35710.
- [FA0705] CoA 16:1(7Z) [cis-hexadec-7-enoyl-CoA] [chloroplastMembrane] + [GL0201] DG(16:0/18:3(9Z,12Z,15Z)), eukaryotic [chloroplastMembrane] -> CoA [chloroplast] + [GL0301] TG(16:0_16:1(7Z)_18:3(9Z,12Z,15Z)) [plastoglobuli]. phytyl ester synthase (EC 2.3.1.-), encoded by ATTul_0_1G50010 or ATTul_0_3G35710.
- [FA0705] CoA 16:1(7Z) [cis-hexadec-7-enoyl-CoA] [chloroplastMembrane] + [GL0201] DG(18:1(9Z)/16:2(7Z,10Z)), prokaryotic [chloroplastMembrane] -> CoA [chloroplast] + [GL0301] TG(16:1(7Z)_16:2(7Z,10Z)_18:1(9Z)) [plastoglobuli]. phytyl ester synthase (EC 2.3.1.-), encoded by ATTul_0_1G50010 or ATTul_0_3G35710.
- [FA0706] 16:0-acp [Hexadecanoyl-[acyl-carrier-protein]] [chloroplast] + [GL0201] DG(16:1(7Z)/16:1(7Z)) [chloroplastMembrane] -> holo-[acyl-carrier-protein] [chloroplast] + [GL0301] TG(16:0_16:1(7Z)_16:1(7Z)) [plastoglobuli]. phytyl ester synthase (EC 2.3.1.-), encoded by ATTul_0_1G50010 or ATTul_0_3G35710.
- [FA0705] CoA 16:1(7Z) [cis-hexadec-7-enoyl-CoA] [chloroplastMembrane] + [GL0201] DG(18:2(9Z,12Z)/16:1(7Z)), prokaryotic [chloroplastMembrane] -> CoA [chloroplast] + [GL0301] TG(16:1(7Z)_16:1(7Z)_18:2(9Z,12Z)) [plastoglobuli]. phytyl ester synthase (EC 2.3.1.-), encoded by ATTul_0_1G50010 or ATTul_0_3G35710.